One subsystem of 89014.75 (emmamglass/ProbioticsAndWomensHealth), a genome-scale metabolic model of Blautia luti: 4 reactions and 4 genes.
The model file names no subsystems; reactions are grouped by the subsystem or pathway that their identifiers have in BiGG, VMH, KEGG or MetaCyc, so a group may be only a fragment of its pathway.
Gene identifiers with a prefix, such as arf:AR1Y2_2515, appear to be sequence matches in KEGG and can belong to other species.

1. scyllo-inositol:NADP+ oxidoreductase, EC 1.1.1.-, 1.1.1.371
   scyllo-Inositol + NADP ⇌ 2-Inosose + NADPH + H+  (cytosol)
   Genes: arf:AR1Y2_2515 or ess:ATZ33_01140

2. 1D-myo-Inositol 1-phosphate phosphohydrolase, EC 3.1.3.25
   Inositol 1-phosphate + H2O → Phosphate + L-Inositol  (cytosol)
   Genes: cct:CC1_06700

3. 1D-myo-Inositol 4-phosphate phosphohydrolase, EC 3.1.3.25
   Inositol 4-phosphate + H2O → Phosphate + L-Inositol  (cytosol)
   Genes: cct:CC1_06700

4. D-Chiro-Inositol:Nad+ Oxidoreductase, EC 1.1.1.18, 1.1.1.369
   (+)-chiro-inositol + NAD ⇌ (2R,3R,4S,5S,6R)-2,3,4,5,6-pentahydroxycyclohexanone + NADH + H+  (cytosol)
   Genes: rub:GBA63_18075

Genes: arf:AR1Y2_2515, ess:ATZ33_01140, cct:CC1_06700, rub:GBA63_18075

Subsystem: Inositol phosphate metabolism